Thiamine metabolism in Thalassolituus oleivorans MIL-1
Subsystem of Path2Models BMID000000142820, a genome-scale metabolic model of Thalassolituus oleivorans MIL-1. It holds 10 reactions and 8 genes.
The model assigns no subsystems; reactions are grouped by the KEGG pathway of their KEGG reaction, so a group may be only a fragment of its pathway. Arrows are two-way because the pipeline did not curate directions.

1. glycine oxidase (MNXR17317_i), EC 1.4.3.19
   2-iminoacetate <=> glycine  (intracellular)
   Genes: TOL_RS10100 [TOL_2095]

2. L-cysteine:[ThiI] sulfurtransferase (MNXR48815_i), EC 2.8.1.7
   L-cysteine zwitterion + [Enzyme]-cysteine <=> L-alanine zwitterion + [Enzyme]-S-sulfanylcysteine  (intracellular)
   Genes: TOL_RS04565 [TOL_0947] or TOL_RS11345 [TOL_2350]

3. R07461 (MNXR17315_i)
   [Enzyme]-S-sulfanylcysteine + C15813 <=> C15814  (intracellular)
   Genes: thiI [TOL_1675]

4. ATP:4-amino-2-methyl-5-phosphomethylpyrimidine phosphotransferase (MNXR55840_i), EC 2.7.4.7
   2-Methyl-4-amino-5-hydroxymethylpyrimidine diphosphate + ADP <=> ATP + 4-amino-2-methyl-5-phosphonatomethylpyrimidine(2-)  (intracellular)
   Genes: TOL_RS10085 [TOL_2092]

5. ATP:4-amino-5-hydroxymethyl-2-methylpyrimidine 5-phosphotransferase (MNXR2985_i), EC 2.7.1.49
   H(+) + ADP + 4-amino-2-methyl-5-phosphonatomethylpyrimidine(2-) <=> ATP + 4-amino-5-hydroxymethyl-2-methylpyrimidine  (intracellular)
   Genes: TOL_RS10085 [TOL_2092]

6. R03472 (MNXR15334_i)
   4-amino-5-hydroxymethyl-2-methylpyrimidine <=> 5-amino-1-(5-phosphonato-D-ribosyl)imidazol-3-ium  (intracellular)
   Genes: thiC [TOL_2096]

7. 2-methyl-4-amino-5-hydroxymethylpyrimidine-diphosphate:4-methyl-5-(2-phosphoethyl)-thiazole 2-methyl-4-aminopyridine-5-methenyltransferase (MNXR55960_i), EC 2.5.1.3
   H(+) + 2-Methyl-4-amino-5-hydroxymethylpyrimidine diphosphate + 4-methyl-5-(2-phosphonatooxyethyl)thiazole(2-) <=> diphosphate(3-) + thiamine(1+) monophosphate(2-)  (intracellular)
   Genes: TOL_RS10085 [TOL_2092]

8. ATP:thiamin-phosphate phosphotransferase (MNXR55959_i), EC 2.7.4.16
   ATP + thiamine(1+) monophosphate(2-) <=> ADP + Thiamine diphosphate  (intracellular)
   Genes: thiL [TOL_3148]

9. Thiamin diphosphate phosphohydrolase (MNXR55934_i), EC 3.6.1.15
   H2O + Thiamine diphosphate <=> H(+) + thiamine(1+) monophosphate(2-) + phosphate  (intracellular)
   Genes: thiL [TOL_3148]

10. 1-Deoxy-D-xylulose-5-phosphate pyruvate-lyase (carboxylating) (MNXR1819_i), EC 2.2.1.7
   H(+) + pyruvate + D-glyceraldehyde 3-phosphate <=> CO(2) + 1-deoxy-D-xylulose 5-phosphate(2-)  (intracellular)
   Genes: dxs [TOL_3216]

Genes: thiL, TOL_RS10100, thiI, TOL_RS04565, TOL_RS11345, thiC, TOL_RS10085, dxs